Organism: Bos taurus
Category: Metabolite Pathway / Metabolic
Propagated by homology from SMP0022669

Summary:
A triglyceride (TG, triacylglycerol, TAG, or triacylglyceride) is an ester derived from glycerol and three fatty acids. Triglycerides are the main constituents of body fat in humans and other animals, as well as vegetable fat. They are also present in the blood to enable the bidirectional transference of adipose fat and blood glucose from the liver, and are a major component of human skin oils. (Wikipedia) De novo biosynthesis of triglycerides is also known as the phosphatidic acid pathway, and it is mainly associated with the liver and adipose tissue. All membrane-localized enzymes are coloured dark green in the image. First, dihydroxyacetone phosphate (or glycerone phosphate) from glycolysis is used by the cytosolic enzyme glycerol-3-phosphate dehydrogenase [NAD(+)] to synthesize sn-glycerol 3-phosphate. Second, the mitochondrial outer membrane enzyme glycerol-3-phosphate acyltransferase esterifies an acyl-group to the sn-1 position of sn-glycerol 3-phosphate to form 1-acyl-sn-glycerol 3-phosphate (lysophosphatidic acid or LPA). The next three steps are localized to the endoplasmic reticulum membrane. The enzyme 1-acyl-sn-glycerol-3-phosphate acyltransferase converts LPA into phosphatidic acid (1,2-diacyl-sn-glycerol 3-phosphate) by esterifying an acyl-group to the sn-2 position of the glycerol backbone. Next, magnesium-dependent phosphatidate phosphatase catalyzes the conversion of phosphatidic acid into diacylglycerol. Last, the enzyme diacylglycerol O-acyltransferase synthesizes triacylglycerol from diacylglycerol and a fatty acyl-CoA.

Reactions among these elements:
1. Dihydroxyacetone phosphate + NADH => Glycerol 3-phosphate + NAD; catalysed by Glycerol-3-phosphate dehydrogenase [NAD(+)], cytoplasmic (GPD1)
2. Gondoyl-CoA + Glycerol 3-phosphate => Coenzyme A + LysoPA(20:1(11Z)/0:0); catalysed by Glycerol-3-phosphate acyltransferase (GNPAT)
3. LysoPA(20:1(11Z)/0:0) + Tetracosanoyl-CoA   => Coenzyme A + PA(20:1(11Z)/24:0); catalysed by 1-Acyl-sn-glycerol-3-phosphate acyltransferase (AGPAT1)
4. PA(20:1(11Z)/24:0) + Water => DG(20:1(11Z)/24:0/0:0) + Phosphate; catalysed by Phosphatidate phosphatase
5. DG(20:1(11Z)/24:0/0:0) + Adrenoyl-CoA => TG(20:1(11Z)/24:0/22:4(7Z,10Z,13Z,16Z)) + Coenzyme A; catalysed by Diacylglycerol O-acyltransferase

Proteins:
Glycerol-3-phosphate dehydrogenase [NAD(+)], cytoplasmic (GPD1, Q5EA88)

Metabolites:
Adrenoyl-CoA; Coenzyme A; DG(20:1(11Z)/24:0/0:0); Dihydroxyacetone phosphate; Glycerol 3-phosphate; Gondoyl-CoA; Hydrogen Ion; LysoPA(20:1(11Z)/0:0); NAD; NADH; PA(20:1(11Z)/24:0); Phosphate; Tetracosanoyl-CoA  ; TG(20:1(11Z)/24:0/22:4(7Z,10Z,13Z,16Z)); Water

References:
PMID 16305752, PMID 16276094, PMID 11860120, PMID 19393038, PMID 11827942, PMID 12077321

Pathway: De Novo Triacylglycerol Biosynthesis TG(20:1(11Z)/24:0/22:4(7Z,10Z,13Z,16Z)) (SMP0155349, PW157018)